Model Exported from COBRA Toolbox (hongzhonglu/yeast_GEM_multi_omics_analysis): Porphyrin and chlorophyll metabolism
Organism: Saccharomyces cerevisiae S288C
14 reactions and 22 genes.

- H+ + L-glycine + succinyl-CoA -> 5-aminolevulinate + CO2 + CoA in the cytoplasm. 5-aminolevulinate synthase, encoded by HEM1.
- 2 5-aminolevulinate -> H+ + 2 H2O + porphobilinogen in the cytoplasm. porphobilinogen synthase, encoded by HEM2.
- H2O + 4 porphobilinogen -> 4 ammonium + preuroporphyrinogen in the cytoplasm. hydroxymethylbilane synthase, encoded by HEM3.
- preuroporphyrinogen -> H2O + uroporphyrinogen III in the cytoplasm. uroporphyrinogen-III synthase, encoded by HEM4.
- 4 H+ + uroporphyrinogen III -> 4 CO2 + coproporphyrinogen III in the cytoplasm. uroporphyrinogen decarboxylase (uroporphyrinogen III), encoded by HEM12.
- coproporphyrinogen III + 2 H+ + oxygen -> 2 CO2 + 2 H2O + protoporphyrinogen in the cytoplasm. coproporphyrinogen oxidase (O2 required), encoded by HEM13.
- 2 S-adenosyl-L-methionine + uroporphyrinogen III -> H+ + precorrin-2 + 2 S-adenosyl-L-homocysteine in the cytoplasm. uroporphyrinogen methyltransferase, encoded by MET1.
- 3 oxygen + 2 protoporphyrinogen -> 6 H2O + 2 protoporphyrin in the cytoplasm. protoporphyrinogen oxidase, encoded by HEM14.
- iron(2+) + protoporphyrin -> ferroheme b + 2 H+ in the cytoplasm. ferrochelatase, encoded by HEM15.
- farnesyl diphosphate + ferroheme b + H2O -> diphosphate + heme o in the cytoplasm. Heme O synthase, encoded by COX10.
- heme o + NADH + oxygen -> H2O + heme a + NAD in the cytoplasm. heme O monooxygenase, encoded by COX15 or (ARH1 and YAH1).
- 4 H+ + 4 iron(2+) + oxygen <-> 2 H2O + 4 iron(3+) in the cytoplasm. Fe(II):oxygen oxidoreductase; Fe2+:oxygen oxidoreductase, encoded by YFH1. added after new annotation (PR #142)
- NADPH + 2 iron(3+) <-> H+ + 2 iron(2+) + NADP(+) in the cytoplasm. Fe(II):NADP+ oxidoreductase, encoded by FRE8 or FRE2 or FRE1 or FRE4 or FRE7 or FRE3 or FRE5. added after new annotation (PR #142)
- NADPH + 2 iron(3+) <-> H+ + 2 iron(2+) + NADP(+) in the cytoplasm. Fe(II):NADP+ oxidoreductase, encoded by FRE6. added after new annotation (PR #142)